Fatty acid metabolism - Sporosarcina sp. P33
KEGG pathway spor01212
Organism: Sporosarcina sp. P33 (Prokaryotes > Bacteria > Bacilli > Sporosarcina)
Derived from the reference map by orthology, which does not show that the pathway is active here.
Class: Pathway map

## Fatty acid biosynthesis, elongation (module M00083, complete in this genome)
1. Acetyl-[acyl-carrier protein] + Malonyl-[acyl-carrier protein] => Acetoacetyl-[acp]. Acetyl-[acyl-carrier protein] + Malonyl-[acyl-carrier protein] <=> Acetoacetyl-[acp] + CO2 + Acyl-carrier protein (R04355, EC 2.3.1.179). Catalysed by 3-oxoacyl-[acyl-carrier-protein] synthase II: SporoP33_13260.
2. Acetoacetyl-[acp] => (3R)-3-Hydroxybutanoyl-[acyl-carrier protein]. (3R)-3-Hydroxybutanoyl-[acyl-carrier protein] + NADP+ <=> Acetoacetyl-[acp] + NADPH + H+ (R04533, EC 1.1.1.100). Catalysed by 3-oxoacyl-[acyl-carrier protein] reductase: SporoP33_02790, SporoP33_14110, SporoP33_14585.
3. (3R)-3-Hydroxybutanoyl-[acyl-carrier protein] => But-2-enoyl-[acyl-carrier protein]. (3R)-3-Hydroxybutanoyl-[acyl-carrier protein] <=> But-2-enoyl-[acyl-carrier protein] + H2O (R04428, EC 4.2.1.59). Catalysed by 3-hydroxyacyl-[acyl-carrier-protein] dehydratase: SporoP33_11650.
4. But-2-enoyl-[acyl-carrier protein] => Butyryl-[acp]. Butyryl-[acp] + NAD+ <=> But-2-enoyl-[acyl-carrier protein] + NADH + H+ (R04429, EC 1.3.1.9). Catalysed by enoyl-[acyl-carrier protein] reductase I: SporoP33_03250. Alternatively: Butyryl-[acp] + NADP+ <=> But-2-enoyl-[acyl-carrier protein] + NADPH + H+ (R04430, EC 1.3.1.10). Catalysed by enoyl-[acyl-carrier protein] reductase I: SporoP33_03250.
5. Butyryl-[acp] + Malonyl-[acyl-carrier protein] => 3-Oxohexanoyl-[acp]. Butyryl-[acp] + Malonyl-[acyl-carrier protein] <=> 3-Oxohexanoyl-[acp] + CO2 + Acyl-carrier protein (R04952, EC 2.3.1.179). Catalysed by 3-oxoacyl-[acyl-carrier-protein] synthase II: SporoP33_13260.
6. 3-Oxohexanoyl-[acp] => (3R)-3-Hydroxyhexanoyl-[acyl-carrier protein]. (3R)-3-Hydroxyhexanoyl-[acyl-carrier protein] + NADP+ <=> 3-Oxohexanoyl-[acp] + NADPH + H+ (R04953, EC 1.1.1.100). Catalysed by 3-oxoacyl-[acyl-carrier protein] reductase: SporoP33_02790, SporoP33_14110, SporoP33_14585.
7. (3R)-3-Hydroxyhexanoyl-[acyl-carrier protein] => trans-Hex-2-enoyl-[acp]. (3R)-3-Hydroxyhexanoyl-[acyl-carrier protein] <=> trans-Hex-2-enoyl-[acp] + H2O (R04954, EC 4.2.1.59). Catalysed by 3-hydroxyacyl-[acyl-carrier-protein] dehydratase: SporoP33_11650.
8. trans-Hex-2-enoyl-[acp] => Hexanoyl-[acp]. Hexanoyl-[acp] + NAD+ <=> trans-Hex-2-enoyl-[acp] + NADH + H+ (R04955, EC 1.3.1.9). Catalysed by enoyl-[acyl-carrier protein] reductase I: SporoP33_03250. Alternatively: Hexanoyl-[acp] + NADP+ <=> trans-Hex-2-enoyl-[acp] + NADPH + H+ (R04956, EC 1.3.1.10). Catalysed by enoyl-[acyl-carrier protein] reductase I: SporoP33_03250.
9. Hexanoyl-[acp] + Malonyl-[acyl-carrier protein] => 3-Oxooctanoyl-[acp]. Hexanoyl-[acp] + Malonyl-[acyl-carrier protein] <=> 3-Oxooctanoyl-[acp] + CO2 + Acyl-carrier protein (R04957, EC 2.3.1.179). Catalysed by 3-oxoacyl-[acyl-carrier-protein] synthase II: SporoP33_13260.
10. 3-Oxooctanoyl-[acp] => (3R)-3-Hydroxyoctanoyl-[acyl-carrier protein]. (3R)-3-Hydroxyoctanoyl-[acyl-carrier protein] + NADP+ <=> 3-Oxooctanoyl-[acp] + NADPH + H+ (R04536, EC 1.1.1.100). Catalysed by 3-oxoacyl-[acyl-carrier protein] reductase: SporoP33_02790, SporoP33_14110, SporoP33_14585.
11. (3R)-3-Hydroxyoctanoyl-[acyl-carrier protein] => trans-Oct-2-enoyl-[acp]. (3R)-3-Hydroxyoctanoyl-[acyl-carrier protein] <=> trans-Oct-2-enoyl-[acp] + H2O (R04537, EC 4.2.1.59). Catalysed by 3-hydroxyacyl-[acyl-carrier-protein] dehydratase: SporoP33_11650.
12. trans-Oct-2-enoyl-[acp] => Octanoyl-[acp]. Octanoyl-[acp] + NAD+ <=> trans-Oct-2-enoyl-[acp] + NADH + H+ (R04958, EC 1.3.1.9). Catalysed by enoyl-[acyl-carrier protein] reductase I: SporoP33_03250. Alternatively: Octanoyl-[acp] + NADP+ <=> trans-Oct-2-enoyl-[acp] + NADPH + H+ (R04959, EC 1.3.1.10). Catalysed by enoyl-[acyl-carrier protein] reductase I: SporoP33_03250.
13. Octanoyl-[acp] + Malonyl-[acyl-carrier protein] => 3-Oxodecanoyl-[acp]. Octanoyl-[acp] + Malonyl-[acyl-carrier protein] <=> 3-Oxodecanoyl-[acp] + CO2 + Acyl-carrier protein (R04960, EC 2.3.1.179). Catalysed by 3-oxoacyl-[acyl-carrier-protein] synthase II: SporoP33_13260.
14. 3-Oxodecanoyl-[acp] => (3R)-3-Hydroxydecanoyl-[acyl-carrier protein]. (3R)-3-Hydroxydecanoyl-[acyl-carrier protein] + NADP+ <=> 3-Oxodecanoyl-[acp] + NADPH (R04534, EC 1.1.1.100). Catalysed by 3-oxoacyl-[acyl-carrier protein] reductase: SporoP33_02790, SporoP33_14110, SporoP33_14585.
15. (3R)-3-Hydroxydecanoyl-[acyl-carrier protein] => trans-Dec-2-enoyl-[acp]. (3R)-3-Hydroxydecanoyl-[acyl-carrier protein] <=> trans-Dec-2-enoyl-[acp] + H2O (R04535, EC 4.2.1.59). Catalysed by 3-hydroxyacyl-[acyl-carrier-protein] dehydratase: SporoP33_11650.
16. trans-Dec-2-enoyl-[acp] => Decanoyl-[acp]. Decanoyl-[acp] + NAD+ <=> trans-Dec-2-enoyl-[acp] + NADH + H+ (R04961, EC 1.3.1.9). Catalysed by enoyl-[acyl-carrier protein] reductase I: SporoP33_03250. Alternatively: Decanoyl-[acp] + NADP+ <=> trans-Dec-2-enoyl-[acp] + NADPH + H+ (R04962, EC 1.3.1.10). Catalysed by enoyl-[acyl-carrier protein] reductase I: SporoP33_03250.
17. Decanoyl-[acp] + Malonyl-[acyl-carrier protein] => 3-Oxododecanoyl-[acp]. Decanoyl-[acp] + Malonyl-[acyl-carrier protein] <=> 3-Oxododecanoyl-[acp] + CO2 + Acyl-carrier protein (R04963, EC 2.3.1.179). Catalysed by 3-oxoacyl-[acyl-carrier-protein] synthase II: SporoP33_13260.
18. 3-Oxododecanoyl-[acp] => (3R)-3-Hydroxydodecanoyl-[acyl-carrier protein]. (3R)-3-Hydroxydodecanoyl-[acyl-carrier protein] + NADP+ <=> 3-Oxododecanoyl-[acp] + NADPH + H+ (R04964, EC 1.1.1.100). Catalysed by 3-oxoacyl-[acyl-carrier protein] reductase: SporoP33_02790, SporoP33_14110, SporoP33_14585.
19. (3R)-3-Hydroxydodecanoyl-[acyl-carrier protein] => trans-Dodec-2-enoyl-[acp]. (3R)-3-Hydroxydodecanoyl-[acyl-carrier protein] <=> trans-Dodec-2-enoyl-[acp] + H2O (R04965, EC 4.2.1.59). Catalysed by 3-hydroxyacyl-[acyl-carrier-protein] dehydratase: SporoP33_11650.
20. trans-Dodec-2-enoyl-[acp] => Dodecanoyl-[acyl-carrier protein]. Dodecanoyl-[acyl-carrier protein] + NAD+ <=> trans-Dodec-2-enoyl-[acp] + NADH + H+ (R04724, EC 1.3.1.9). Catalysed by enoyl-[acyl-carrier protein] reductase I: SporoP33_03250. Alternatively: Dodecanoyl-[acyl-carrier protein] + NADP+ <=> trans-Dodec-2-enoyl-[acp] + NADPH + H+ (R04725, EC 1.3.1.10). Catalysed by enoyl-[acyl-carrier protein] reductase I: SporoP33_03250.
21. Dodecanoyl-[acyl-carrier protein] + Malonyl-[acyl-carrier protein] => 3-Oxotetradecanoyl-[acp]. Dodecanoyl-[acyl-carrier protein] + Malonyl-[acyl-carrier protein] <=> 3-Oxotetradecanoyl-[acp] + CO2 + Acyl-carrier protein (R04726, EC 2.3.1.179). Catalysed by 3-oxoacyl-[acyl-carrier-protein] synthase II: SporoP33_13260.
22. 3-Oxotetradecanoyl-[acp] => (3R)-3-Hydroxytetradecanoyl-[acyl-carrier protein]. (3R)-3-Hydroxytetradecanoyl-[acyl-carrier protein] + NADP+ <=> 3-Oxotetradecanoyl-[acp] + NADPH + H+ (R04566, EC 1.1.1.100). Catalysed by 3-oxoacyl-[acyl-carrier protein] reductase: SporoP33_02790, SporoP33_14110, SporoP33_14585.
23. (3R)-3-Hydroxytetradecanoyl-[acyl-carrier protein] => trans-Tetradec-2-enoyl-[acp]. (3R)-3-Hydroxytetradecanoyl-[acyl-carrier protein] <=> trans-Tetradec-2-enoyl-[acp] + H2O (R04568, EC 4.2.1.59). Catalysed by 3-hydroxyacyl-[acyl-carrier-protein] dehydratase: SporoP33_11650.
24. trans-Tetradec-2-enoyl-[acp] => Tetradecanoyl-[acp]. Tetradecanoyl-[acp] + NAD+ <=> trans-Tetradec-2-enoyl-[acp] + NADH + H+ (R04966, EC 1.3.1.9). Catalysed by enoyl-[acyl-carrier protein] reductase I: SporoP33_03250. Alternatively: Tetradecanoyl-[acp] + NADP+ <=> trans-Tetradec-2-enoyl-[acp] + NADPH + H+ (R04967, EC 1.3.1.10). Catalysed by enoyl-[acyl-carrier protein] reductase I: SporoP33_03250.
25. Tetradecanoyl-[acp] + Malonyl-[acyl-carrier protein] => 3-Oxohexadecanoyl-[acp]. Tetradecanoyl-[acp] + Malonyl-[acyl-carrier protein] <=> 3-Oxohexadecanoyl-[acp] + CO2 + Acyl-carrier protein (R04968, EC 2.3.1.179). Catalysed by 3-oxoacyl-[acyl-carrier-protein] synthase II: SporoP33_13260.
26. 3-Oxohexadecanoyl-[acp] => (3R)-3-Hydroxypalmitoyl-[acyl-carrier protein]. (3R)-3-Hydroxypalmitoyl-[acyl-carrier protein] + NADP+ <=> 3-Oxohexadecanoyl-[acp] + NADPH + H+ (R04543, EC 1.1.1.100). Catalysed by 3-oxoacyl-[acyl-carrier protein] reductase: SporoP33_02790, SporoP33_14110, SporoP33_14585.
27. (3R)-3-Hydroxypalmitoyl-[acyl-carrier protein] => trans-Hexadec-2-enoyl-[acp]. (3R)-3-Hydroxypalmitoyl-[acyl-carrier protein] <=> trans-Hexadec-2-enoyl-[acp] + H2O (R04544, EC 4.2.1.59). Catalysed by 3-hydroxyacyl-[acyl-carrier-protein] dehydratase: SporoP33_11650.
28. trans-Hexadec-2-enoyl-[acp] => Hexadecanoyl-[acp]. Hexadecanoyl-[acp] + NAD+ <=> trans-Hexadec-2-enoyl-[acp] + NADH + H+ (R04969, EC 1.3.1.9). Catalysed by enoyl-[acyl-carrier protein] reductase I: SporoP33_03250. Alternatively: Hexadecanoyl-[acp] + NADP+ <=> trans-Hexadec-2-enoyl-[acp] + NADPH + H+ (R04970, EC 1.3.1.10). Catalysed by enoyl-[acyl-carrier protein] reductase I: SporoP33_03250.

## beta-Oxidation (module M00087, complete in this genome)
1. Palmitoyl-CoA => trans-Hexadec-2-enoyl-CoA. Palmitoyl-CoA + FAD <=> trans-Hexadec-2-enoyl-CoA + FADH2 (R01279, EC 1.3.8.7). Catalysed by acyl-CoA dehydrogenase: SporoP33_01585, SporoP33_06795, SporoP33_06845.
2. trans-Hexadec-2-enoyl-CoA <=> (S)-3-Hydroxyhexadecanoyl-CoA. (S)-3-Hydroxyhexadecanoyl-CoA <=> trans-Hexadec-2-enoyl-CoA + H2O (R04738, EC 4.2.1.17). Catalysed by enoyl-CoA hydratase: SporoP33_01925, SporoP33_05805.
3. (S)-3-Hydroxyhexadecanoyl-CoA <=> 3-Oxopalmitoyl-CoA. (S)-3-Hydroxyhexadecanoyl-CoA + NAD+ <=> 3-Oxopalmitoyl-CoA + NADH + H+ (R04737, EC 1.1.1.35). Catalysed by 3-hydroxyacyl-CoA dehydrogenase: SporoP33_03965.
4. 3-Oxopalmitoyl-CoA <=> Tetradecanoyl-CoA + Acetyl-CoA. Tetradecanoyl-CoA + Acetyl-CoA <=> CoA + 3-Oxopalmitoyl-CoA (R03991, EC 2.3.1.16). Catalysed by acetyl-CoA acyltransferase: SporoP33_03960.
5. Tetradecanoyl-CoA => trans-Tetradec-2-enoyl-CoA. Tetradecanoyl-CoA + FAD <=> trans-Tetradec-2-enoyl-CoA + FADH2 (R03990, EC 1.3.8.7). Catalysed by acyl-CoA dehydrogenase: SporoP33_01585, SporoP33_06795, SporoP33_06845.
6. trans-Tetradec-2-enoyl-CoA <=> (S)-3-Hydroxytetradecanoyl-CoA. (S)-3-Hydroxytetradecanoyl-CoA <=> trans-Tetradec-2-enoyl-CoA + H2O (R04740, EC 4.2.1.17). Catalysed by enoyl-CoA hydratase: SporoP33_01925, SporoP33_05805.
7. (S)-3-Hydroxytetradecanoyl-CoA <=> 3-Oxotetradecanoyl-CoA. (S)-3-Hydroxytetradecanoyl-CoA + NAD+ <=> 3-Oxotetradecanoyl-CoA + NADH (R04739, EC 1.1.1.35). Catalysed by 3-hydroxyacyl-CoA dehydrogenase: SporoP33_03965.
8. 3-Oxotetradecanoyl-CoA <=> Lauroyl-CoA + Acetyl-CoA. Lauroyl-CoA + Acetyl-CoA <=> CoA + 3-Oxotetradecanoyl-CoA (R03858, EC 2.3.1.16). Catalysed by acetyl-CoA acyltransferase: SporoP33_03960.
9. Lauroyl-CoA => 2-trans-Dodecenoyl-CoA. Lauroyl-CoA + FAD <=> 2-trans-Dodecenoyl-CoA + FADH2 (R03857, EC 1.3.8.7). Catalysed by acyl-CoA dehydrogenase: SporoP33_01585, SporoP33_06795, SporoP33_06845.
10. 2-trans-Dodecenoyl-CoA <=> (S)-3-Hydroxydodecanoyl-CoA. (S)-3-Hydroxydodecanoyl-CoA <=> 2-trans-Dodecenoyl-CoA + H2O (R04170, EC 4.2.1.17). Catalysed by enoyl-CoA hydratase: SporoP33_01925, SporoP33_05805.
11. (S)-3-Hydroxydodecanoyl-CoA <=> 3-Oxododecanoyl-CoA. (S)-3-Hydroxydodecanoyl-CoA + NAD+ <=> 3-Oxododecanoyl-CoA + NADH + H+ (R04741, EC 1.1.1.35). Catalysed by 3-hydroxyacyl-CoA dehydrogenase: SporoP33_03965.
12. 3-Oxododecanoyl-CoA <=> Decanoyl-CoA + Acetyl-CoA. Decanoyl-CoA + Acetyl-CoA <=> CoA + 3-Oxododecanoyl-CoA (R04742, EC 2.3.1.16). Catalysed by acetyl-CoA acyltransferase: SporoP33_03960.
13. Decanoyl-CoA => trans-Dec-2-enoyl-CoA. Decanoyl-CoA + FAD <=> trans-Dec-2-enoyl-CoA + FADH2 (R04754, EC 1.3.8.7). Catalysed by acyl-CoA dehydrogenase: SporoP33_01585, SporoP33_06795, SporoP33_06845.
14. trans-Dec-2-enoyl-CoA <=> (S)-Hydroxydecanoyl-CoA. (S)-Hydroxydecanoyl-CoA <=> trans-Dec-2-enoyl-CoA + H2O (R04744, EC 4.2.1.17). Catalysed by enoyl-CoA hydratase: SporoP33_01925, SporoP33_05805.
15. (S)-Hydroxydecanoyl-CoA <=> 3-Oxodecanoyl-CoA. (S)-Hydroxydecanoyl-CoA + NAD+ <=> 3-Oxodecanoyl-CoA + NADH + H+ (R04743, EC 1.1.1.35). Catalysed by 3-hydroxyacyl-CoA dehydrogenase: SporoP33_03965.
16. 3-Oxodecanoyl-CoA <=> Octanoyl-CoA + Acetyl-CoA. Octanoyl-CoA + Acetyl-CoA <=> CoA + 3-Oxodecanoyl-CoA (R03778, EC 2.3.1.16). Catalysed by acetyl-CoA acyltransferase: SporoP33_03960.
17. Octanoyl-CoA => trans-Oct-2-enoyl-CoA. Octanoyl-CoA + FAD <=> trans-Oct-2-enoyl-CoA + FADH2 (R03777, EC 1.3.8.7). Catalysed by acyl-CoA dehydrogenase: SporoP33_01585, SporoP33_06795, SporoP33_06845.
18. trans-Oct-2-enoyl-CoA <=> (S)-3-Hydroxyoctanoyl-CoA. (S)-3-Hydroxyoctanoyl-CoA <=> trans-Oct-2-enoyl-CoA + H2O (R04746, EC 4.2.1.17). Catalysed by enoyl-CoA hydratase: SporoP33_01925, SporoP33_05805.
19. (S)-3-Hydroxyoctanoyl-CoA <=> 3-Oxooctanoyl-CoA. (S)-3-Hydroxyoctanoyl-CoA + NAD+ <=> 3-Oxooctanoyl-CoA + NADH + H+ (R04745, EC 1.1.1.35). Catalysed by 3-hydroxyacyl-CoA dehydrogenase: SporoP33_03965.
20. 3-Oxooctanoyl-CoA <=> Hexanoyl-CoA + Acetyl-CoA. Hexanoyl-CoA + Acetyl-CoA <=> CoA + 3-Oxooctanoyl-CoA (R04747, EC 2.3.1.16). Catalysed by acetyl-CoA acyltransferase: SporoP33_03960.
21. Hexanoyl-CoA => trans-Hex-2-enoyl-CoA. Hexanoyl-CoA + FAD <=> trans-Hex-2-enoyl-CoA + FADH2 (R04751, EC 1.3.8.1, 1.3.8.7). Catalysed by butyryl-CoA dehydrogenase: SporoP33_11380; acyl-CoA dehydrogenase: SporoP33_01585, SporoP33_06795, SporoP33_06845.
22. trans-Hex-2-enoyl-CoA <=> (S)-Hydroxyhexanoyl-CoA. Reaction R04749. No gene is listed for this step.
23. (S)-Hydroxyhexanoyl-CoA <=> 3-Oxohexanoyl-CoA. (S)-Hydroxyhexanoyl-CoA + NAD+ <=> 3-Oxohexanoyl-CoA + NADH + H+ (R04748, EC 1.1.1.35). Catalysed by 3-hydroxyacyl-CoA dehydrogenase: SporoP33_03965.
24. 3-Oxohexanoyl-CoA <=> Butanoyl-CoA + Acetyl-CoA. Acetyl-CoA + Butanoyl-CoA <=> CoA + 3-Oxohexanoyl-CoA (R01177, EC 2.3.1.16, 2.3.1.9). Catalysed by acetyl-CoA C-acetyltransferase: SporoP33_11365; acetyl-CoA acyltransferase: SporoP33_03960.
25. Butanoyl-CoA <=> Crotonoyl-CoA. Butanoyl-CoA + FAD <=> FADH2 + Crotonoyl-CoA (R01175, EC 1.3.8.1, 1.3.8.7). Catalysed by butyryl-CoA dehydrogenase: SporoP33_11380; acyl-CoA dehydrogenase: SporoP33_01585, SporoP33_06795, SporoP33_06845.
26. Crotonoyl-CoA <=> (S)-3-Hydroxybutanoyl-CoA. (S)-3-Hydroxybutanoyl-CoA <=> Crotonoyl-CoA + H2O (R03026, EC 4.2.1.17). Catalysed by enoyl-CoA hydratase: SporoP33_01925, SporoP33_05805.
27. (S)-3-Hydroxybutanoyl-CoA <=> Acetoacetyl-CoA. (S)-3-Hydroxybutanoyl-CoA + NAD+ <=> Acetoacetyl-CoA + NADH + H+ (R01975, EC 1.1.1.35). Catalysed by 3-hydroxyacyl-CoA dehydrogenase: SporoP33_03965.
28. Acetoacetyl-CoA <=> Acetyl-CoA. 2 Acetyl-CoA <=> CoA + Acetoacetyl-CoA (R00238, EC 2.3.1.16, 2.3.1.9). Catalysed by acetyl-CoA C-acetyltransferase: SporoP33_11365; acetyl-CoA acyltransferase: SporoP33_03960.

## Fatty acid biosynthesis, initiation (module M00082, complete in this genome)
1. Acetyl-CoA => Malonyl-CoA. ATP + Acetyl-CoA + HCO3- <=> ADP + Orthophosphate + Malonyl-CoA (R00742, EC 6.4.1.2). Catalysed by acetyl-CoA carboxylase, biotin carboxylase subunit: SporoP33_00355; acetyl-CoA carboxylase carboxyl transferase subunit alpha: SporoP33_02290; acetyl-CoA carboxylase carboxyl transferase subunit beta: SporoP33_02295; acetyl-CoA carboxylase biotin carboxyl carrier protein: SporoP33_00350, SporoP33_13790.
2. Malonyl-CoA => Malonyl-[acyl-carrier protein]. Malonyl-CoA + Acyl-carrier protein <=> CoA + Malonyl-[acyl-carrier protein] (R01626, EC 2.3.1.39). Catalysed by [acyl-carrier-protein] S-malonyltransferase: SporoP33_14105.
3. From the substrate of step 1: Acetyl-CoA => Acetyl-[acyl-carrier protein]. Reaction R01624. No gene is listed for this step.
4. Acetyl-[acyl-carrier protein] + Malonyl-[acyl-carrier protein] => Acetoacetyl-[acp]. Reaction R04355 (SporoP33_13260), as in step 1 of module M00083.
  Alternative to steps 3-4: Acetyl-CoA + Malonyl-[acyl-carrier protein] => Acetoacetyl-[acp]. Acetyl-CoA + Malonyl-[acyl-carrier protein] <=> Acetoacetyl-[acp] + CoA + CO2 (R10707, EC 2.3.1.180). Catalysed by 3-oxoacyl-[acyl-carrier-protein] synthase III: SporoP33_13255.

## Further reactions
  Hexadecanoic acid => Palmitoyl-CoA. ATP + Hexadecanoic acid + CoA <=> AMP + Palmitoyl-CoA + Diphosphate (R01280, EC 6.2.1.3). Catalysed by long-chain-fatty-acid---CoA ligase: SporoP33_01935, SporoP33_06720, SporoP33_12815.
  Hexadecanoyl-[acp] => 3-Oxostearoyl-[acp]. Hexadecanoyl-[acp] + Malonyl-[acyl-carrier protein] <=> 3-Oxostearoyl-[acp] + Acyl-carrier protein + CO2 (R07762, EC 2.3.1.179). Catalysed by 3-oxoacyl-[acyl-carrier-protein] synthase II: SporoP33_13260.
  3-Oxostearoyl-[acp] => (3R)-3-Hydroxyoctadecanoyl-[acyl-carrier protein]. 3-Oxostearoyl-[acp] + NADPH + H+ <=> (3R)-3-Hydroxyoctadecanoyl-[acyl-carrier protein] + NADP+ (R07763, EC 1.1.1.100). Catalysed by 3-oxoacyl-[acyl-carrier protein] reductase: SporoP33_02790, SporoP33_14110, SporoP33_14585.
  (3R)-3-Hydroxyoctadecanoyl-[acyl-carrier protein] => (2E)-Octadecenoyl-[acp]. (3R)-3-Hydroxyoctadecanoyl-[acyl-carrier protein] <=> (2E)-Octadecenoyl-[acp] + H2O (R07764, EC 2.3.1.-, 4.2.1.-). Catalysed by 3-hydroxyacyl-[acyl-carrier-protein] dehydratase: SporoP33_11650.
  (2E)-Octadecenoyl-[acp] => Octadecanoyl-[acyl-carrier protein]. (2E)-Octadecenoyl-[acp] + NADH + H+ <=> Octadecanoyl-[acyl-carrier protein] + NAD+ (R07765, EC 1.3.1.9). Catalysed by enoyl-[acyl-carrier protein] reductase I: SporoP33_03250.

## Modules complete in this genome
  beta-Oxidation, acyl-CoA synthesis (M00086)
  Fatty acid biosynthesis, initiation (M00082)
  Fatty acid biosynthesis, elongation (M00083)
  beta-Oxidation (M00087)
